One subsystem of Results_151012_ethanol_0.25_iMM904_NADcorrected_1127_FTHFLm_YPEtoh_g_m_n_c (tlawrence3/Tasmanian-Devil), a genome-scale metabolic model of Saccharomyces cerevisiae S288C: 16 reactions and 23 genes.
The model file names no subsystems; reactions are grouped by the subsystem or pathway that their identifiers have in BiGG, VMH, KEGG or MetaCyc, so a group may be only a fragment of its pathway.

1. Acetyl-CoA synthetase, EC 6.2.1.1
   Acetate + Coenzyme_A → Acetyl_CoA  (cytosol)
   Genes: ACS2 [YLR153C]

2. L alanine transaminase  mitochondrial, EC 2.6.1.2
   2_Oxoglutarate + L_Alanine ⇌ L_Glutamate + Pyruvate  (mitochondrion)
   Genes: ALT1 [YLR089C]

3. Alcohol dehydrogenase  reverse rxn  acetaldehyde   ethanol   mitochondrial, EC 1.1.1.1, 1.1.1.71
   Acetaldehyde → Ethanol  (mitochondrion)
   Genes: ADH3 [YMR083W]

4. Aldehyde dehydrogenase  acetylaldehyde  NADP   mitochondrial, EC 1.2.1.-, 1.2.1.4, 1.2.1.5
   Acetaldehyde → Acetate  (mitochondrion)
   Genes: ALD5 [YER073W] or ALD4 [YOR374W]

5. Acetyl CoA synthetase, EC 6.2.1.1
   Acetate + Coenzyme_A → Acetyl_CoA  (mitochondrion)
   Genes: ACS1 [YAL054C]

6. Acetyl CoA hydrolase  mitochondrial  irreversible, EC 3.1.2.1
   Acetyl_CoA → Acetate + Coenzyme_A  (mitochondrion)
   Genes: ACH1 [YBL015W]

7. Homocitrate synthase
   Acetyl_CoA + 2_Oxoglutarate → Coenzyme_A + 2 Hydroxybutane 1 2 4 tricarboxylate  (mitochondrion)

8. D lactate dehydrogenase  mitochondrial
   D_Lactate → Pyruvate  (mitochondrion)
   Genes: (CYC1 [YJR048W] and DLD2 [YDL178W]) or (CYC7 [YEL039C] and DLD2 [YDL178W])

9. Glycine cleavage complex  lipoamide   mitochondrial, EC 1.8.1, 1.8.1.4
   Dihydrolipoamide ⇌ Lipoamide  (mitochondrion)
   Genes: GCV1 [YDR019C] and GCV2 [YMR189W] and GCV3 [YAL044C] and LPD1 [YFL018C]

10. L Lactate dehydrogenase  cytosolicmitochondrial
   L_Lactate → Pyruvate  (cytosol)
   Genes: (CYB2 [YML054C] and CYC7 [YEL039C]) or (CYB2 [YML054C] and CYC1 [YJR048W])

11. Pyruvate decarboxylase, EC 4.1.1.1
   Pyruvate → Acetaldehyde + CO2  (cytosol)
   Genes: PDC6 [YGR087C] or PDC5 [YLR134W] or PDC1 [YLR044C]

12. Alcohol dehydrogenase  reverse rxn  acetaldehyde   ethanol, EC 1.1.1.1, 1.1.1.71
   Acetaldehyde → Ethanol  (cytosol)
   Genes: ADH1 [YOL086C] or ADH4 [YGL256W] or ADH5 [YBR145W]

13. Alcohol dehydrogenase (ethanol), EC 1.1.1.1, 1.1.1.71
   Ethanol ⇌ Acetaldehyde  (cytosol)
   Genes: SFA1 [YDL168W]

14. Pyruvate decarboxylase  acetoin forming
   Acetaldehyde + Pyruvate → R Acetoin + CO2  (cytosol)
   Genes: PDC1 [YLR044C] or PDC6 [YGR087C] or PDC5 [YLR134W]

15. Malic enzyme  NAD   mitochondrial, EC 1.1.1.38, 1.1.1.39
   L_Malate → CO2 + Pyruvate  (mitochondrion)
   Genes: MAE1 [YKL029C]

16. Malic enzyme  NADP   mitochondrial, EC 1.1.1.40
   L_Malate → CO2 + Pyruvate  (mitochondrion)
   Genes: MAE1 [YKL029C]

Subsystem: Pyruvate metabolism